# Polyketide sugar unit biosynthesis - Salmonella enterica subsp. enterica serovar Typhimurium 14028S
KEGG pathway seo00523
Organism: Salmonella enterica subsp. enterica serovar Typhimurium 14028S (Prokaryotes > Bacteria > Enterobacteria > Salmonella)
The steps and any description are KEGG's general ones. This genome's genes are matched to them by orthology.
Class: Metabolism > Metabolism of terpenoids and polyketides

[dTDP-L-Rha biosynthesis, Glc-1P => dTDP-L-Rha (module M00793, complete in this genome)]
1) D-Glucose 1-phosphate => dTDP-glucose. dTTP + D-Glucose 1-phosphate <=> Diphosphate + dTDP-glucose (R02328, EC 2.7.7.24). Catalysed by glucose-1-phosphate thymidylyltransferase: rfbA (STM14_2589).
2) dTDP-glucose => dTDP-4-oxo-6-deoxy-D-glucose. dTDP-glucose <=> dTDP-4-oxo-6-deoxy-D-glucose + H2O (R06513, EC 4.2.1.46). Catalysed by dTDP-glucose 4,6-dehydratase: rfbB (STM14_2591), rffG (STM14_4720).
3) dTDP-4-oxo-6-deoxy-D-glucose <=> dTDP-4-dehydro-beta-L-rhamnose (R06514, EC 5.1.3.13). Catalysed by dTDP-4-dehydrorhamnose 3,5-epimerase: rfbC (STM14_2588).
4) dTDP-4-dehydro-beta-L-rhamnose => dTDP-L-rhamnose. dTDP-L-rhamnose + NADP+ <=> dTDP-4-dehydro-beta-L-rhamnose + NADPH + H+ (R02777, EC 1.1.1.133). Catalysed by dTDP-4-dehydrorhamnose reductase: rfbD (STM14_2590).

[Compounds on the reference map, across all species]
D-Glucose 1-phosphate; dTDP-4-dehydro-beta-L-rhamnose; dTDP-glucose; dTDP-6-deoxy-beta-L-talose; dTDP-L-rhamnose; dTDP-4-amino-4,6-dideoxy-D-glucose; dTDP-D-glucuronate; dTDP-3,4-dioxo-2,6-dideoxy-D-glucose; dTDP-D-fucose; dTDP-4-dimethylamino-4,6-dideoxy-5-C-methyl-D-allose; dTDP-4-oxo-5-C-methyl-L-rhamnose; dTDP-4-amino-4,6-dideoxy-5-C-methyl-D-allose; dTDP-4-oxo-6-deoxy-D-glucose; dTDP-3-oxo-6-deoxy-D-glucose; dTDP-3-oxo-4,6-dideoxy-D-glucose; dTDP-3-amino-3,4,6-trideoxy-D-glucose; dTDP-D-desosamine; dTDP-6-deoxy-D-allose; dTDP-3-methyl-4-oxo-2,6-dideoxy-L-allose; dTDP-L-mycarose; Maltol; dTDP-L-megosamine; dTDP-L-olivose; dTDP-L-oleandrose; dTDP-4-oxo-2,6-dideoxy-D-glucose; dTDP-3-amino-3,6-dideoxy-D-glucose; dTDP-4-oxo-6-deoxy-D-allose; dTDP-4-oxo-2,6-dideoxy-L-mannose; dTDP-4-oxo-2,6-dideoxy-D-allose; dTDP-D-mycaminose; dTDP-3-amino-2,3,6-trideoxy-4-keto-D-glucose; dTDP-5-dimethyl-L-lyxose; dTDP-3-oxo-2,6-dideoxy-D-glucose; dTDP-2,6-dideoxy-D-kanosamine; dTDP-D-angolosamine; dTDP-4-oxo-2,3,6-trideoxy-D-glucose; dTDP-4-amino-2,3,4,6-tetradeoxy-D-glucose; dTDP-D-forosamine; dTDP-3-methyl-4-oxo-2,6-dideoxy-D-glucose; dTDP-3-amino-3,6-dideoxy-alpha-D-galactopyranose; dTDP-3-dimethylamino-3,6-dideoxy-alpha-D-galactopyranose; dTDP-3-dehydro-6-deoxy-alpha-D-galactopyranose; dTDP-3-acetamido-3,6-dideoxy-alpha-D-galactopyranose; dTDP-alpha-D-fucofuranose; dTDP-3-O-methyl-4-oxo-2,6-dideoxy-L-mannose; dTDP-3-N,N-dimethylamino-2,3,6-trideoxy-4-keto-D-glucose; dTDP-3-N,N-dimethylamino-4-oxo-2,3,6-trideoxy-L-allose; dTDP-4-hydroxyamino-4,6-dideoxy-alpha-D-glucose; dTDP-4-deoxy-4-thio-alpha-D-digitoxose; dTDP-3-O-methyl-beta-L-rhamnose; dTDP-4-oxo-alpha-D-xylose; dTDP-4-oxo-2-deoxy-alpha-D-pentos-2-ene; dTDP-4-oxo-2-deoxy-beta-L-xylose; dTDP-4-amino-2,4-dideoxy-beta-L-xylose; dTDP-4-methylamino-2,4-dideoxy-beta-L-xylose; dTDP-4-ethylamino-3-O-methyl-2,4-dideoxy-L-threo-pentopyranose; dTDP-3-methyl-4-oxo-alpha-D-ribopyranose; dTDP-madurosamine

[Modules complete in this genome]
* dTDP-L-Rha biosynthesis, Glc-1P => dTDP-L-Rha (M00793)

[Related pathways]
* Novobiocin biosynthesis; Amino sugar and nucleotide sugar metabolism; Streptomycin biosynthesis
